One subsystem of B_fragilis (behzadk/ParaGEM), a genome-scale metabolic model of an organism or community that the file does not name: 41 reactions and 21 genes.
The model file names no subsystems; reactions are grouped by the subsystem or pathway that their identifiers have in BiGG, VMH, KEGG or MetaCyc, so a group may be only a fragment of its pathway.

1. Acetaldehyde reversible transport
   Acetaldehyde [extracellular space] <=> Acetaldehyde [cytosol]
   Genes: none (spontaneous)

2. Adenine transport in via proton symport
   Adenine [extracellular space] + H+ [extracellular space] => Adenine [cytosol] + H+ [cytosol]
   Genes: CAH09075_1

3. L alanine reversible transport via proton symport
   L-Alanine [extracellular space] + H+ [extracellular space] <=> L-Alanine [cytosol] + H+ [cytosol]
   Genes: CAH09072_1

4. D arabinose reversible transport
   D Arabinose [extracellular space] <=> D Arabinose [cytosol]

5. L arganine reversible transport via proton symport
   L-Arginine [extracellular space] + H+ [extracellular space] => L-Arginine [cytosol] + H+ [cytosol]
   Genes: CAH06356_1

6. L-asparate transport via proton symport (3 H)
   L-Aspartate [extracellular space] + 3 H+ [extracellular space] => L-Aspartate [cytosol] + 3 H+ [cytosol]
   Genes: CAH09713_1

7. Choline transport via proton symport
   Choline [extracellular space] + H+ [extracellular space] <=> Choline [cytosol] + H+ [cytosol]

8. CO2 transporter via diffusion
   CO2 [extracellular space] <=> CO2 [cytosol]
   Genes: none (spontaneous)

9. Deoxyadenosine transport in via proton symport
   Deoxyadenosine [extracellular space] + H+ [extracellular space] => Deoxyadenosine [cytosol] + H+ [cytosol]
   Genes: CAH06686_1

10. Deoxycytidine transport in via proton symport
   Deoxycytidine [extracellular space] + H+ [extracellular space] => Deoxycytidine [cytosol] + H+ [cytosol]
   Genes: CAH06686_1

11. Deoxyguanosine transport in via proton symport
   Deoxyguanosine [extracellular space] + H+ [extracellular space] => Deoxyguanosine [cytosol] + H+ [cytosol]
   Genes: CAH06686_1

12. Deoxyinosine transport in via proton symport
   Deoxyinosine [extracellular space] + H+ [extracellular space] => Deoxyinosine [cytosol] + H+ [cytosol]
   Genes: CAH06686_1

13. D lactate transport via proton symport
   H+ [extracellular space] + D-Lactate [extracellular space] <=> H+ [cytosol] + D-Lactate [cytosol]
   Genes: CAH07321_1

14. Deoxyuridine transport in via proton symport
   Deoxyuridine [extracellular space] + H+ [extracellular space] => Deoxyuridine [cytosol] + H+ [cytosol]
   Genes: CAH06686_1

15. Ethanolamine transport via diffusion  extracellular
   Ethanolamine [extracellular space] <=> Ethanolamine [cytosol]

16. L-fucose transport via proton symport
   L-Fucose [extracellular space] + H+ [extracellular space] <=> L-Fucose [cytosol] + H+ [cytosol]
   Genes: CAH05992_1

17. Fumarate transport via proton symport (3 H)
   Fumarate [extracellular space] + 3 H+ [extracellular space] => Fumarate [cytosol] + 3 H+ [cytosol]
   Genes: CAH09713_1

18. D-glucose transport in via proton symport
   D-Glucose [extracellular space] + H+ [extracellular space] => D-Glucose [cytosol] + H+ [cytosol]
   Genes: CAH08877_1

19. Glyceraldehyde facilitated diffusion
   D-Glyceraldehyde [extracellular space] <=> D-Glyceraldehyde [cytosol]

20. Glycolate transport via proton symport, reversible
   Glycolate [extracellular space] + H+ [extracellular space] <=> Glycolate [cytosol] + H+ [cytosol]

21. Guanosine transport in via proton symport
   Guanosine [extracellular space] + H+ [extracellular space] => Guanosine [cytosol] + H+ [cytosol]
   Genes: CAH06686_1

22. Guanine reversible transport via proton symport
   Guanine [extracellular space] + H+ [extracellular space] => Guanine [cytosol] + H+ [cytosol]
   Genes: CAH09075_1

23. H2O transport via diffusion
   H2O [extracellular space] <=> H2O [cytosol]
   Genes: none (spontaneous)

24. H2St
   Hydrogen sulfide [extracellular space] <=> Hydrogen sulfide [cytosol]
   Genes: none (spontaneous)

25. Potassium reversible transport  via proton symport
   H+ [extracellular space] + Potassium [extracellular space] => H+ [cytosol] + Potassium [cytosol]
   Genes: CAH06540_1 or CAH06916_1 or CAH08623_1 or CAH09030_1 or (CAH06915_1 and CAH06916_1)

26. Lactose transport via proton symport
   H+ [extracellular space] + Lactose [extracellular space] <=> H+ [cytosol] + Lactose [cytosol]

27. Malate transport via proton symport (3 H)
   3 H+ [extracellular space] + L-Malate [extracellular space] => 3 H+ [cytosol] + L-Malate [cytosol]
   Genes: CAH09713_1

28. Maltotetraose transport via ABC system, EC 3.6.3
   ATP [cytosol] + H2O [cytosol] + Maltotetraose [extracellular space] => ADP [cytosol] + H+ [cytosol] + Maltotetraose [cytosol] + Phosphate [cytosol]

29. Sodium proton antiporter  HNA is 11
   Sodium [cytosol] + H+ [extracellular space] => H+ [cytosol] + Sodium [extracellular space]
   Genes: CAH07061_1 or CAH07896_1 or CAH08279_1 or CAH08424_1

30. Ammonia reversible transport
   Ammonium [extracellular space] <=> Ammonium [cytosol]
   Genes: none (spontaneous)

31. NMN permease
   NMN [extracellular space] => NMN [cytosol]
   Genes: CAH06318_1

32. NO transport (diffusion)
   Nitric oxide [extracellular space] <=> Nitric oxide [cytosol]

33. L proline reversible transport via proton symport
   H+ [extracellular space] + L-Proline [extracellular space] <=> H+ [cytosol] + L-Proline [cytosol]
   Genes: CAH08732_1

34. Putrescine/ornithine antiporter
   Ornithine [cytosol] + Putrescine [extracellular space] <=> Putrescine [cytosol] + Ornithine [extracellular space]

35. SO4t4 2
   2 Sodium [extracellular space] + Sulfate [extracellular space] => 2 Sodium [cytosol] + Sulfate [cytosol]
   Genes: CAH07092_1

36. Spermidine transport out via proton antiport
   Spermidine [cytosol] + H+ [extracellular space] => H+ [cytosol] + Spermidine [extracellular space]

37. Succintate transport via proton symport (3 H)
   3 H+ [extracellular space] + Succinate [extracellular space] => 3 H+ [cytosol] + Succinate [cytosol]
   Genes: CAH09713_1

38. Succinate transport via proton symport
   H+ [extracellular space] + Succinate [extracellular space] <=> H+ [cytosol] + Succinate [cytosol]
   Genes: CAH09713_1

39. Uracil transport via facilated diffusion
   Uracil [extracellular space] <=> Uracil [cytosol]
   Genes: CAH07897_1

40. Uridine transport in via proton symport
   H+ [extracellular space] + Uridine [extracellular space] => H+ [cytosol] + Uridine [cytosol]
   Genes: CAH06686_1

41. Xanthosine transport in via proton symport
   H+ [extracellular space] + Xanthosine [extracellular space] <=> H+ [cytosol] + Xanthosine [cytosol]
   Genes: CAH06686_1

Subsystem: Transport, extracellular